One subsystem of Oxford Tomato Core Model (taritkonuntakiet/dphil-fba-models), a genome-scale metabolic model of an organism or community that the file does not name: 4 reactions.

- 2-KETOGLUTARATE + L-ALPHA-ALANINE <-> Pyruvate + L-Glutamate in the peroxisome. ALANINE-AMINOTRANSFERASE-RXN:Alanine aminotransferase (EC 2.6.1.2), no gene assigned.
- L-ALPHA-ALANINE + 2-KETOGLUTARATE <-> L-Glutamate + Pyruvate in the cytoplasm. ALANINE-AMINOTRANSFERASE-RXN:Alanine aminotransferase (EC 2.6.1.2), no gene assigned.
- 2-KETOGLUTARATE + L-ALPHA-ALANINE <-> L-Glutamate + Pyruvate in the mitochondrion. ALANINE-AMINOTRANSFERASE-RXN:Alanine aminotransferase (EC 2.6.1.2), no gene assigned.
- NAD + L-Glutamate + H2O -> 2-KETOGLUTARATE + NADH + NH3 + H+ in the mitochondrion. GLUTAMATE-DEHYDROGENASE-RXN:Glutamate dehydrogenase (EC 1.4.1.2), no gene assigned.

Subsystem: alaninedegradationII(toD-lactate)